A KEGG organism pathway
Organism: Rhodococcus sp. D-6 (Prokaryotes > Bacteria > Actinomycetota > Rhodococcus)
Derived from the reference map by orthology, which does not show that the pathway is active here.

Reactions
- 2-Aminomuconate semialdehyde => 2-Aminomuconate. 2-Aminomuconate semialdehyde + NAD+ + H2O <=> 2-Aminomuconate + H+ + NADH (R03889, EC 1.2.1.32). Catalysed by aminomuconate-semialdehyde/2-hydroxymuconate-6-semialdehyde dehydrogenase: RBB84_17310.
- 3-Hydroxyanthranilate => Cinnavalininate. 2 3-Hydroxyanthranilate + 4 Oxygen <=> Cinnavalininate + 2 Superoxide + 2 Hydrogen peroxide + 2 H+ (R02670, EC 1.11.1.21, 1.11.1.6). Catalysed by catalase: RBB84_21365, RBB84_21415, RBB84_23005; catalase-peroxidase: katG (RBB84_09980).
- Indole-3-acetaldehyde => Indole-3-acetate. Indole-3-acetaldehyde + NAD+ + H2O <=> Indole-3-acetate + NADH + H+ (R02678, EC 1.2.1.3). Catalysed by aldehyde dehydrogenase (NAD+): RBB84_02370, RBB84_03780, RBB84_07240, RBB84_16360.
- (Indol-3-yl)acetamide => Indole-3-acetate. (Indol-3-yl)acetamide + H2O <=> Indole-3-acetate + Ammonia (R03096, EC 3.5.1.4). Catalysed by amidase: RBB84_10305, RBB84_10810, RBB84_17250.
- 2-Oxoadipate => Glutaryl-CoA. 2-Oxoadipate + CoA + NAD+ <=> Glutaryl-CoA + CO2 + NADH + H+ (R01933, EC 1.2.1.-). Catalysed by dihydrolipoyl dehydrogenase: lpdA (RBB84_14570); 2-oxoglutarate dehydrogenase E2 component (dihydrolipoamide succinyltransferase): RBB84_12480.
- Glutaryl-CoA => Crotonoyl-CoA. Glutaryl-CoA + Electron-transferring flavoprotein <=> Crotonoyl-CoA + Reduced electron-transferring flavoprotein + CO2 (R02488, EC 1.3.8.6). Catalysed by glutaryl-CoA dehydrogenase: RBB84_17990.
- Crotonoyl-CoA => (S)-3-Hydroxybutanoyl-CoA. (S)-3-Hydroxybutanoyl-CoA <=> Crotonoyl-CoA + H2O (R03026, EC 4.2.1.17). Catalysed by enoyl-CoA hydratase: RBB84_04030, RBB84_10835; 3-hydroxyacyl-CoA dehydrogenase / enoyl-CoA hydratase / 3-hydroxybutyryl-CoA epimerase: RBB84_22815.
- (S)-3-Hydroxybutanoyl-CoA => Acetoacetyl-CoA. (S)-3-Hydroxybutanoyl-CoA + NAD+ <=> Acetoacetyl-CoA + NADH + H+ (R01975, EC 1.1.1.35). Catalysed by 3-hydroxyacyl-CoA dehydrogenase / enoyl-CoA hydratase / 3-hydroxybutyryl-CoA epimerase: RBB84_22815.
- Acetoacetyl-CoA => Acetyl-CoA. 2 Acetyl-CoA <=> CoA + Acetoacetyl-CoA (R00238, EC 2.3.1.9). Catalysed by acetyl-CoA C-acetyltransferase: RBB84_01210, RBB84_03800, RBB84_04290, RBB84_16265, RBB84_18085, RBB84_19580, RBB84_19590, RBB84_20175, RBB84_22810, RBB84_23835, RBB84_24020.
- 5-Hydroxyindoleacetaldehyde => 5-Hydroxyindoleacetate. 5-Hydroxyindoleacetaldehyde + NAD+ + H2O <=> 5-Hydroxyindoleacetate + H+ + NADH (R04903, EC 1.2.1.3). Catalysed by aldehyde dehydrogenase (NAD+): RBB84_02370, RBB84_03780, RBB84_07240, RBB84_16360.

This pathway is Tryptophan metabolism - Rhodococcus sp. D-6.
KEGG pathway rhox00380
Class: Metabolism > Amino acid metabolism
